One subsystem of KBase model GCF_001444405.1, a genome-scale metabolic model of Pseudoalteromonas phenolica: 15 reactions and 19 genes.
The model file names no subsystems; reactions are grouped by the subsystem or pathway that their identifiers have in BiGG, VMH, KEGG or MetaCyc, so a group may be only a fragment of its pathway.

reaction | equation | compartment | EC | gene rule | PMID
5,6,7,8-tetrahydrobiopterin:NAD+ oxidoreductase | NADH + H+ + Dihydrobiopterin <=> NAD + Tetrahydrobiopterin | cytosol | 1.5.1.34, 1.6.99.7 | PP2015_RS20265 and PP2015_RS10775 | -
5,6,7,8-tetrahydrobiopterin:NADP+ oxidoreductase | NADPH + H+ + Dihydrobiopterin <=> NADP + Tetrahydrobiopterin | cytosol | 1.5.1.34 | PP2015_RS20265 and PP2015_RS10775 | -
chorismate:L-glutamine aminotransferase | L-Glutamine + Chorismate <=> L-Glutamate + ADC | cytosol | 2.6.1.85 | PP2015_RS15285 or PP2015_RS09380 or PP2015_RS06410 | -
7,8-dihydropteroate:L-glutamate ligase (ADP-forming) | ATP + L-Glutamate + Dihydropteroate => ADP + Phosphate + H+ + Dihydrofolate | cytosol | 6.3.2.12, 6.3.2.17 | PP2015_RS10505 | -
Tetrahydrofolate:L-glutamate gamma-ligase (ADP-forming) | ATP + L-Glutamate + Tetrahydrofolate => ADP + Phosphate + H+ + THF-L-glutamate | cytosol | 6.3.2.17 | PP2015_RS10505 | -
4-amino-4-deoxychorismate pyruvate-lyase | ADC => Pyruvate + H+ + ABEE | cytosol | 4.1.3.38 | PP2015_RS09985 | -
2-amino-4-hydroxy-6-hydroxymethyl-7,8-dihydropteridine-diphosphate:4-aminobenzoate 2-amino-4-hydroxydihydropteridine-6-methenyltransferase | ABEE + 2-Amino-4-hydroxy-6-hydroxymethyl-7-8-dihydropteridinediphosphate => PPi + H+ + Dihydropteroate | cytosol | 2.5.1.15 | PP2015_RS06830 | -
2-amino-4-hydroxy-6-hydroxymethyl-7,8-dihydropteridine:4-aminobenzoate 2-amino-4-hydroxydihydropteridine-6-methenyltransferase | ABEE + 6-hydroxymethyl dihydropterin <=> H2O + Dihydropteroate | cytosol | 2.5.1.15 | PP2015_RS06830 | -
GTP 8,9-hydrolase | H2O + GTP => Formamidopyrimidine nucleoside triphosphate | cytosol | 3.5.4.16 | PP2015_RS00205 or (PP2015_RS05980 and PP2015_RS14095) | -
formamidopyrimidine nucleoside triphosphate amidohydrolase | H2O + Formamidopyrimidine nucleoside triphosphate <=> Formate + H+ + 2,5-Diaminopyrimidine nucleoside triphosphate | cytosol | 3.5.4.16 | PP2015_RS00205 or (PP2015_RS05980 and PP2015_RS14095) | -
2,5-Diaminopyrimidine nucleoside triphosphate mutase | 2,5-Diaminopyrimidine nucleoside triphosphate <=> 2,5-Diamino-6-(5'-triphosphoryl-3',4'-trihydroxy-2'-oxopentyl)- amino-4-oxopyrimidine | cytosol | 3.5.4.16 | PP2015_RS00205 or (PP2015_RS05980 and PP2015_RS14095) | -
2-Amino-4-hydroxy-6-(erythro-1,2,3-trihydroxypropyl) dihydropteridine triphosphate hydrolase | 2,5-Diamino-6-(5'-triphosphoryl-3',4'-trihydroxy-2'-oxopentyl)- amino-4-oxopyrimidine => H2O + 7,8-Dihydroneopterin 3'-triphosphate | cytosol | 3.5.4.16 | PP2015_RS00205 or (PP2015_RS05980 and PP2015_RS14095) | -
2-Amino-4-hydroxy-6-(erythro-1,2,3-trihydroxypropyl) dihydropteridine triphosphate phosphohydrolase (alkaline optimum) | 3 H2O + 7,8-Dihydroneopterin 3'-triphosphate => 3 Phosphate + 3 H+ + Dihydroneopterin | cytosol | 3.1.3.1 | PP2015_RS16985 and PP2015_RS04120 and PP2015_RS21385 and PP2015_RS19280 and PP2015_RS16685 | -
2-amino-4-hydroxy-6-(D-erythro-1,2,3-trihydroxypropyl)-7,8-dihydropteridine glycolaldehyde-lyase | Dihydroneopterin <=> Glycolaldehyde + 6-hydroxymethyl dihydropterin | cytosol | 4.1.2.25 | PP2015_RS03720 | -
ATP:2-amino-4-hydroxy-6-hydroxymethyl-7,8-dihydropteridine 6'-pyrophosphotransferase | ATP + 6-hydroxymethyl dihydropterin <=> AMP + H+ + 2-Amino-4-hydroxy-6-hydroxymethyl-7-8-dihydropteridinediphosphate | cytosol | 2.7.6.3 | PP2015_RS02800 and PP2015_RS03725 | -

Subsystem: Folate biosynthesis